Alanine, aspartate and glutamate metabolism in Anaerostipes hadrus 2 (metagenomic species pangenome msp_0554)
Subsystem of Gut microbiome atlas model msp_0554, a genome-scale metabolic model of Anaerostipes hadrus 2 (metagenomic species pangenome msp_0554). It holds 18 reactions.
The model file names no subsystems; reactions are grouped by the subsystem or pathway that their identifiers have in BiGG, VMH, KEGG or MetaCyc, so a group may be only a fragment of its pathway.

1. 2-Oxoglutaramate amidohydrolase (rxn00200), EC 3.5.1.3
   H2O + 2-Oxoglutaramate -> NH3 + 2-Oxoglutarate  (cytosol)

2. L-Glutamate:NADP+ oxidoreductase (transaminating) (rxn00085), EC 1.4.1.13
   NADPH + 2-Oxoglutarate + L-Glutamine + H+ -> NADP + 2 L-Glutamate  (cytosol)

3. L-Glutamate:ammonia ligase (ADP-forming) (rxn00187), EC 6.3.1.2
   ATP + NH3 + L-Glutamate -> ADP + Phosphate + L-Glutamine + H+  (cytosol)

4. L-Glutamine amidohydrolase (rxn00189), EC 3.5.1.2, 3.5.1.38, 6.3.5.5
   H2O + L-Glutamine -> NH3 + L-Glutamate  (cytosol)

5. L-Alanine:2-oxoglutarate aminotransferase (rxn00191), EC 2.6.1.2
   2-Oxoglutarate + L-Alanine <-> Pyruvate + L-Glutamate  (cytosol)

6. L-Alanine:glyoxylate aminotransferase (rxn00272), EC 2.6.1.44
   L-Alanine + Glyoxalate <-> Pyruvate + Glycine  (cytosol)

7. L-Aspartate:2-oxoglutarate aminotransferase (rxn00260), EC 2.6.1.1
   2-Oxoglutarate + L-Aspartate <-> L-Glutamate + Oxaloacetate  (cytosol)

8. L-1-Pyrroline-5-carboxylate:NAD+ oxidoreductase (rxn00503), EC 1.5.1.12
   NADH + L-Glutamate + H+ -> 2 H2O + NAD + 1-Pyrroline-5-carboxylate  (cytosol)

9. L-1-Pyrroline-5-carboxylate:NAD+ oxidoreductase (rxn00504), EC 1.5.1.12
   NADPH + L-Glutamate + H+ -> 2 H2O + NADP + 1-Pyrroline-5-carboxylate  (cytosol)

10. 4-Aminobutanoate:2-oxoglutarate aminotransferase (rxn01204), EC 2.6.1.19
   2-Oxoglutarate + GABA <-> L-Glutamate + 4-Oxobutanoate  (cytosol)

11. L-Glutamine:D-fructose-6-phosphate aminotransferase (hexose (rxn00555), EC 2.6.1.16
   L-Glutamine + D-fructose-6-phosphate -> L-Glutamate + D-Glucosamine phosphate  (cytosol)

12. L-Glutamate:NADP+ oxidoreductase (deaminating) (rxn00184), EC 1.4.1.3, 1.4.1.4
   NADPH + NH3 + 2-Oxoglutarate + H+ -> H2O + NADP + L-Glutamate  (cytosol)

13. 2-Oxosuccinamate amidohydrolase (rxn00254), EC 3.5.1.3
   H2O + 2-Oxosuccinamate -> NH3 + Oxaloacetate  (cytosol)

14. L-Asparagine amidohydrolase (rxn00342), EC 3.5.1.1, 3.5.1.38
   H2O + L-Asparagine -> NH3 + L-Aspartate  (cytosol)

15. L-Aspartic acid:oxygen oxidoreductase (deaminating) (rxn00262), EC 1.4.3.2, 1.4.3.16
   H2O + O2 + L-Aspartate -> NH3 + H2O2 + Oxaloacetate  (cytosol)

16. L-Aspartate ammonia-lyase (rxn00347), EC 3.5.1.38, 4.3.1.1
   L-Aspartate -> NH3 + Fumarate  (cytosol)

17. L-Citrulline:L-aspartate ligase (AMP-forming) (rxn01434), EC 6.3.4.5
   ATP + L-Aspartate + Citrulline <-> PPi + AMP + L-Argininosuccinate  (cytosol)

18. N-(L-Argininosuccinate) arginie-lyase (rxn00802), EC 4.3.2.1
   L-Argininosuccinate -> L-Arginine + Fumarate  (cytosol)